One subsystem of Path2Models BMID000000141197, a genome-scale metabolic model of Asticcacaulis excentricus (strain ATCC 15261 / DSM 4724 / VKM B-1370 / CB 48): 2 reactions and 6 genes.
The model assigns no subsystems; reactions are grouped by the KEGG pathway of their KEGG reaction, so a group may be only a fragment of its pathway. Arrows are two-way because the pipeline did not curate directions.

1. L-tyrosine:2-oxoglutarate aminotransferase, EC 2.6.1.1, 2.6.1.5, 2.6.1.57, 2.6.1.9
   2-oxoglutarate + L-tyrosine zwitterion <-> 3-(4-hydroxyphenyl)pyruvate + L-glutamate  (intracellular)
   Genes: Astex_0865 or Astex_0491 or Astex_3299 or MetaCyc_GJ7A_3355_MONOMER

2. Prephenate:NAD+ oxidoreductase(decarboxylating), EC 1.3.1.12, 1.3.1.43, 1.3.1.52
   prephenate + NAD(+) <-> NADH(2-) + CO(2) + 3-(4-hydroxyphenyl)pyruvate  (intracellular)
   Genes: Astex_3231 or MetaCyc_GJ7A_3287_MONOMER

Subsystem: Novobiocin biosynthesis